Phenylalanine metabolism in Streptococcus pneumoniae GA17328
Subsystem of AGORA2 Streptococcus pneumoniae GA17328, a genome-scale metabolic model of Streptococcus pneumoniae GA17328, version 2.01. It holds 11 reactions and 12 genes.

reaction | equation | compartment | EC | gene rule | PMID
3-deoxy-D-arabino-heptulosonate 7-phosphate synthetase | D-Erythrose 4-phosphate + H2O + Phosphoenolpyruvate → 2-Dehydro-3-deoxy-D-arabino-heptonate 7-phosphate + phosphate | cytosol | 4.1.2.15 | unknown gene and (SPAR49_RS11915 or SPAR49_RS11920) and unknown gene | -
3-dehydroquinate synthase | 2-Dehydro-3-deoxy-D-arabino-heptonate 7-phosphate → 3-Dehydroquinate + phosphate | cytosol | 4.2.3.4 | SPAR49_RS10405 | -
3-dehydroquinate dehydratase, irreversible | 3-Dehydroquinate → 3-Dehydroshikimate + H2O | cytosol | 4.2.1.10 | SPAR49_RS10415 | -
shikimate dehydrogenase | 3-Dehydroshikimate + H+ + NADPH ⇌ NADP+ + Shikimate | cytosol | 1.1.1.25 | SPAR49_RS10410 | -
shikimate kinase | ATP + Shikimate → ADP + H+ + Shikimate 5-phosphate | cytosol | 2.7.1.71 | 760790.3.1416_1.peg | -
3-phosphoshikimate 1-carboxyvinyltransferase | Phosphoenolpyruvate + Shikimate 5-phosphate ⇌ 5-O-(1-Carboxyvinyl)-3-phosphoshikimate + phosphate | cytosol | 2.5.1.19 | 760790.3.1417_6.peg | -
chorismate synthase | 5-O-(1-Carboxyvinyl)-3-phosphoshikimate → chorismate + phosphate | cytosol | 4.2.3.5 | 760790.3.1420_9.peg | -
chorismate mutase | chorismate → Prephenate | cytosol | 5.4.99.5 | 760790.3.1347_10.peg | -
L-arogenate:2-oxoglutarate aminotransferase | L-Arogenate + Oxaloacetate ⇌ L-aspartate + Prephenate | cytosol | 2.6.1.57 | 760790.3.1573_21.peg or 760790.3.93_18.peg | -
prephenate dehydratase | H+ + Prephenate → CO2 + H2O + keto-phenylpyruvate | cytosol | 4.2.1.51 | 760790.3.1415_13.peg | -
Phenylalanine Transaminase | 2-Oxoglutarate + L-phenylalanine ⇌ L-glutamate + keto-phenylpyruvate | cytosol | 2.6.1.1, 2.6.1.42, 2.6.1.5, 2.6.1.57, 2.6.1.58, 2.6.1.9 | 760790.3.1573_21.peg or 760790.3.93_18.peg | -